One subsystem of AGORA2 Bacillus cereus BAG1X1 3, a genome-scale metabolic model of Bacillus cereus BAG1X1 3, version 2.01: 12 reactions and 30 genes.

1. S-Alkyl-L-cysteine S-oxide alkyl-sulfenate-lyase
   S-Alkyl-L-cysteine S-oxide ⇌ 2-aminoacrylic acid + Alkyl sulfenate  (cytosol)
   Genes: ICG_RS29835 or ICG_RS06490 or ICG_RS03250 or WP_001175866.1 or WP_000122287.1 or WP_001201901.1 or WP_000666961.1

2. Adenosine phosphosulfate reductase (Menaquinol), EC 1.8.4.8
   Menaquinol 8 + Phosphoadenosine phosphosulfate → 2 H+ + Menaquinone 8 + adenosine 3,5-bismonophosphate(4-) + Sulfite  (cytosol)
   Genes: 1053172.3.4127_12.peg

3. Sulfite reductase (ferredoxin), EC 1.8.7.1
   3 Oxidized ferredoxin + 3 H2O + Hydrogen sulfide ⇌ 3 Reduced ferredoxin + 2 H+ + Sulfite  (cytosol)
   Genes: ICG_RS20115
   MetaNetX MNXR84814

4. sulfite reductase (NADPH2), EC 1.8.1.2
   5 H+ + 3 NADPH + Sulfite → 3 H2O + Hydrogen sulfide + 3 NADP+  (cytosol)
   Genes: 1053172.3.804_15.peg

5. Thiosulfate thiol sulfurtransferase
   2 Reduced glutathione + thiosulfate(2-) ⇌ Oxidized glutathione + Hydrogen sulfide + Sulfite  (cytosol)
   Genes: ICG_RS05660 or ICG_RS05830 or WP_000439920.1 or WP_001020756.1 or WP_000973751.1
   MetaNetX MNXR84885

6. thiol-containing-reductant:hydroperoxide oxidoreductase
   2 Aryl thiol + Hydroperoxide ⇌ H2O + alcohol + Oxidized thiol-containing reductant (R-S-S-R)  (cytosol)
   Genes: ICG_RS28845 or WP_001098767.1 or WP_000924419.1

7. 2-mercaptoethanesulfonate,acetoacetate:NADP+ oxidoreductase
   Acetoacetate + Coenzyme M + NADP+ ⇌ CO2 + NADPH + 2-(2-Oxopropylthio)ethanesulfonate  (cytosol)
   Genes: WP_001288070.1

8. S-Methyl-3-phospho-1-thio-D-glycerate phosphohydrolase
   H2O + S-Methyl-3-phospho-1-thio-D-glycerate ⇌ H+ + S-Methyl-1-thio-D-glycerate + phosphate  (cytosol)
   Genes: ICG_RS12985 or WP_001024231.1

9. Sulfoacetaldehyde acetyltransferase, EC 2.3.3.15
   phosphate + Sulfoacetaldehyde → Acetyl phosphate + H+ + Sulfite  (cytosol)
   Genes: ICG_RS16220

10. FMN-dependent monooxygenase taurine
   Reduced FMN + O2 + Taurine → Aminoacetaldehyde + FMN + H2O + H+ + Sulfite  (cytosol)
   Genes: WP_000455636.1 or ICG_RS13525 or WP_000422267.1
   MetaNetX MNXR82821

11. AMP,sulfite:thioredoxin-disulfide oxidoreductase(adenosine-5-phosphosulfate-forming), EC 1.8.4.10
   H2O + Phosphoadenosine phosphosulfate + Reduced thioredoxin → AMP + 2 H+ + phosphate + Sulfite + Oxidized thioredoxin  (cytosol)
   Genes: ICG_RS20130 and ICG_RS20130
   MetaNetX MNXR81713

12. Thioredoxin reductase (EC 1.8.1.9)
   H+ + NADPH + Oxidized thioredoxin ⇌ NADP+ + Reduced thioredoxin  (cytosol)
   Genes: ICG_RS25275 or ICG_RS02205 or ICG_RS03150 or ICG_RS19775
   MetaNetX MNXR84310

Subsystem: Sulfur metabolism